Transport in Saccharomyces cerevisiae S288C (part 5 of 6)
Subsystem of iSce926_M11 (Fxe/biomodels), a genome-scale metabolic model of Saccharomyces cerevisiae S288C. It holds 1081 reactions and 220 genes.
The model file names no subsystems; reactions are grouped by the subsystem or pathway that their identifiers have in BiGG, VMH, KEGG or MetaCyc, so a group may be only a fragment of its pathway.

- tetracosanoyl-CoA [cytosol] ⇌ tetracosanoyl-CoA [extracellular space]. tetracosanoyl-CoA transport, no gene assigned.
- H2O [cytosol] + ATP [Golgi membrane] [cytosol] + tetracosanoyl-CoA [cytosol] → H+ [cytosol] + phosphate [cytosol] + ADP [Golgi membrane] [cytosol] + tetracosanoyl-CoA [compartment p]. fatty acyl-CoA transport via ABC system (C24:0), encoded by PXA2 and PXA1.
- tetracosanoyl-CoA [cytosol] ⇌ tetracosanoyl-CoA [k]. tetracosanoyl-CoA transport, cytoplasm-ER membrane, no gene assigned.
- tetracosanoyl-CoA [o] ⇌ tetracosanoyl-CoA [cytosol]. tetracosanoyl-CoA transport, cell envelope-cytoplasm, no gene assigned.
- Hexacosanoyl-CoA [compartment l] ⇌ Hexacosanoyl-CoA [cytosol]. hexacosanoyl-CoA transport, lipid particle-cytoplasm, no gene assigned.
- Hexacosanoyl-CoA [cytosol] ⇌ Hexacosanoyl-CoA [extracellular space]. hexacosanoyl-CoA transport, no gene assigned.
- H2O [cytosol] + ATP [Golgi membrane] [cytosol] + Hexacosanoyl-CoA [cytosol] → H+ [cytosol] + phosphate [cytosol] + ADP [Golgi membrane] [cytosol] + Hexacosanoyl-CoA [compartment p]. fatty acyl-CoA transport via ABC system (C26:0), encoded by PXA2 and PXA1.
- Hexacosanoyl-CoA [cytosol] ⇌ Hexacosanoyl-CoA [k]. hexacosanoyl-CoA transport, cytoplasm-ER membrane, no gene assigned.
- Hexacosanoyl-CoA [o] ⇌ Hexacosanoyl-CoA [cytosol]. hexacosanoyl-CoA transport, cell envelope-cytoplasm, no gene assigned.
- ATP [Golgi membrane] [cytosol] ⇌ ATP [Golgi membrane] [o]. ATP transport, cytoplasm-cell envelope, no gene assigned.
- ADP [Golgi membrane] [cytosol] ⇌ ADP [Golgi membrane] [o]. ADP transport, cytoplasm-cell envelope, no gene assigned.
- H+ [cytosol] ⇌ H+ [o]. H+ transport, cytoplasm-cell envelope, no gene assigned.
- H2O [cytosol] ⇌ H2O [o]. H2O transport, cytoplasm-cell envelope, no gene assigned.
- phosphate [cytosol] ⇌ phosphate [o]. phosphate transport, cytoplasm-cell envelope, no gene assigned.
- icosanoyl-CoA [o] ⇌ icosanoyl-CoA [cytosol]. icosanoyl-CoA transport, cell envelope-cytoplasm, no gene assigned.
- H2O [cytosol] + ATP [Golgi membrane] [cytosol] + icosanoyl-CoA [cytosol] → H+ [cytosol] + phosphate [cytosol] + ADP [Golgi membrane] [cytosol] + icosanoyl-CoA [compartment p]. fatty acyl-CoA transport via ABC system (C20:0), encoded by PXA2 and PXA1.
- icosanoyl-CoA [cytosol] ⇌ icosanoyl-CoA [k]. icosanoyl-CoA transport, cytoplasm-ER membrane, no gene assigned.
- 1-phosphatidyl-1D-myo-inositol 4,5-bisphosphate (1-16:0, 2-16:1) [o] ⇌ 1-phosphatidyl-1D-myo-inositol 4,5-bisphosphate (1-16:0, 2-16:1) [cytosol]. 1-phosphatidyl-1D-myo-inositol 4,5-bisphosphate (1-16:0, 2-16:1) transport, cell envelope-cytoplasm, no gene assigned.
- 1-phosphatidyl-1D-myo-inositol 4,5-bisphosphate (1-16:0, 2-16:1) [nucleus] ⇌ 1-phosphatidyl-1D-myo-inositol 4,5-bisphosphate (1-16:0, 2-16:1) [cytosol]. 1-phosphatidyl-1D-myo-inositol 4,5-bisphosphate (1-16:0, 2-16:1) transport, nucleus-cytoplasm, no gene assigned.
- 1-phosphatidyl-1D-myo-inositol 4,5-bisphosphate (1-16:1, 2-16:1) [o] ⇌ 1-phosphatidyl-1D-myo-inositol 4,5-bisphosphate (1-16:1, 2-16:1) [cytosol]. 1-phosphatidyl-1D-myo-inositol 4,5-bisphosphate (1-16:1, 2-16:1) transport, cell envelope-cytoplasm, no gene assigned.
- 1-phosphatidyl-1D-myo-inositol 4,5-bisphosphate (1-16:1, 2-16:1) [nucleus] ⇌ 1-phosphatidyl-1D-myo-inositol 4,5-bisphosphate (1-16:1, 2-16:1) [cytosol]. 1-phosphatidyl-1D-myo-inositol 4,5-bisphosphate (1-16:1, 2-16:1) transport, nucleus-cytoplasm, no gene assigned.
- 1-phosphatidyl-1D-myo-inositol 4,5-bisphosphate (1-18:0, 2-16:1) [o] ⇌ 1-phosphatidyl-1D-myo-inositol 4,5-bisphosphate (1-18:0, 2-16:1) [cytosol]. 1-phosphatidyl-1D-myo-inositol 4,5-bisphosphate (1-18:0, 2-16:1) transport, cell envelope-cytoplasm, no gene assigned.
- 1-phosphatidyl-1D-myo-inositol 4,5-bisphosphate (1-18:0, 2-16:1) [nucleus] ⇌ 1-phosphatidyl-1D-myo-inositol 4,5-bisphosphate (1-18:0, 2-16:1) [cytosol]. 1-phosphatidyl-1D-myo-inositol 4,5-bisphosphate (1-18:0, 2-16:1) transport, nucleus-cytoplasm, no gene assigned.
- 1-phosphatidyl-1D-myo-inositol 4,5-bisphosphate (1-18:1, 2-16:1) [o] ⇌ 1-phosphatidyl-1D-myo-inositol 4,5-bisphosphate (1-18:1, 2-16:1) [cytosol]. 1-phosphatidyl-1D-myo-inositol 4,5-bisphosphate (1-18:1, 2-16:1) transport, cell envelope-cytoplasm, no gene assigned.
- 1-phosphatidyl-1D-myo-inositol 4,5-bisphosphate (1-18:1, 2-16:1) [nucleus] ⇌ 1-phosphatidyl-1D-myo-inositol 4,5-bisphosphate (1-18:1, 2-16:1) [cytosol]. 1-phosphatidyl-1D-myo-inositol 4,5-bisphosphate (1-18:1, 2-16:1) transport, nucleus-cytoplasm, no gene assigned.
- 1-phosphatidyl-1D-myo-inositol 4,5-bisphosphate (1-16:0, 2-18:1) [o] ⇌ 1-phosphatidyl-1D-myo-inositol 4,5-bisphosphate (1-16:0, 2-18:1) [cytosol]. 1-phosphatidyl-1D-myo-inositol 4,5-bisphosphate (1-16:0, 2-18:1) transport, cell envelope-cytoplasm, no gene assigned.
- 1-phosphatidyl-1D-myo-inositol 4,5-bisphosphate (1-16:0, 2-18:1) [nucleus] ⇌ 1-phosphatidyl-1D-myo-inositol 4,5-bisphosphate (1-16:0, 2-18:1) [cytosol]. 1-phosphatidyl-1D-myo-inositol 4,5-bisphosphate (1-16:0, 2-18:1) transport, nucleus-cytoplasm, no gene assigned.
- 1-phosphatidyl-1D-myo-inositol 4,5-bisphosphate (1-16:1, 2-18:1) [o] ⇌ 1-phosphatidyl-1D-myo-inositol 4,5-bisphosphate (1-16:1, 2-18:1) [cytosol]. 1-phosphatidyl-1D-myo-inositol 4,5-bisphosphate (1-16:1, 2-18:1) transport, cell envelope-cytoplasm, no gene assigned.
- 1-phosphatidyl-1D-myo-inositol 4,5-bisphosphate (1-16:1, 2-18:1) [nucleus] ⇌ 1-phosphatidyl-1D-myo-inositol 4,5-bisphosphate (1-16:1, 2-18:1) [cytosol]. 1-phosphatidyl-1D-myo-inositol 4,5-bisphosphate (1-16:1, 2-18:1) transport, nucleus-cytoplasm, no gene assigned.
- 1-phosphatidyl-1D-myo-inositol 4,5-bisphosphate (1-18:0, 2-18:1) [o] ⇌ 1-phosphatidyl-1D-myo-inositol 4,5-bisphosphate (1-18:0, 2-18:1) [cytosol]. 1-phosphatidyl-1D-myo-inositol 4,5-bisphosphate (1-18:0, 2-18:1) transport, cell envelope-cytoplasm, no gene assigned.
- 1-phosphatidyl-1D-myo-inositol 4,5-bisphosphate (1-18:0, 2-18:1) [nucleus] ⇌ 1-phosphatidyl-1D-myo-inositol 4,5-bisphosphate (1-18:0, 2-18:1) [cytosol]. 1-phosphatidyl-1D-myo-inositol 4,5-bisphosphate (1-18:0, 2-18:1) transport, nucleus-cytoplasm, no gene assigned.
- 1-phosphatidyl-1D-myo-inositol 4,5-bisphosphate (1-18:1, 2-18:1) [o] ⇌ 1-phosphatidyl-1D-myo-inositol 4,5-bisphosphate (1-18:1, 2-18:1) [cytosol]. 1-phosphatidyl-1D-myo-inositol 4,5-bisphosphate (1-18:1, 2-18:1) transport, cell envelope-cytoplasm, no gene assigned.
- 1-phosphatidyl-1D-myo-inositol 4,5-bisphosphate (1-18:1, 2-18:1) [nucleus] ⇌ 1-phosphatidyl-1D-myo-inositol 4,5-bisphosphate (1-18:1, 2-18:1) [cytosol]. 1-phosphatidyl-1D-myo-inositol 4,5-bisphosphate (1-18:1, 2-18:1) transport, nucleus-cytoplasm, no gene assigned.
- 1-phosphatidyl-1D-myo-inositol 4-phosphate (1-16:0, 2-16:1) [o] ⇌ 1-phosphatidyl-1D-myo-inositol 4-phosphate (1-16:0, 2-16:1) [cytosol]. 1-phosphatidyl-1D-myo-inositol 4-phosphate (1-16:0, 2-16:1) transport, cell envelope-cytoplasm, no gene assigned.
- 1-phosphatidyl-1D-myo-inositol 4-phosphate (1-16:1, 2-16:1) [o] ⇌ 1-phosphatidyl-1D-myo-inositol 4-phosphate (1-16:1, 2-16:1) [cytosol]. 1-phosphatidyl-1D-myo-inositol 4-phosphate (1-16:1, 2-16:1) transport, cell envelope-cytoplasm, no gene assigned.
- 1-phosphatidyl-1D-myo-inositol 4-phosphate (1-18:0, 2-16:1) [o] ⇌ 1-phosphatidyl-1D-myo-inositol 4-phosphate (1-18:0, 2-16:1) [cytosol]. 1-phosphatidyl-1D-myo-inositol 4-phosphate (1-18:0, 2-16:1) transport, cell envelope-cytoplasm, no gene assigned.
- 1-phosphatidyl-1D-myo-inositol 4-phosphate (1-18:1, 2-16:1) [o] ⇌ 1-phosphatidyl-1D-myo-inositol 4-phosphate (1-18:1, 2-16:1) [cytosol]. 1-phosphatidyl-1D-myo-inositol 4-phosphate (1-18:1, 2-16:1) transport, cell envelope-cytoplasm, no gene assigned.
- 1-phosphatidyl-1D-myo-inositol 4-phosphate (1-16:0, 2-18:1) [o] ⇌ 1-phosphatidyl-1D-myo-inositol 4-phosphate (1-16:0, 2-18:1) [cytosol]. 1-phosphatidyl-1D-myo-inositol 4-phosphate (1-16:0, 2-18:1) transport, cell envelope-cytoplasm, no gene assigned.
- 1-phosphatidyl-1D-myo-inositol 4-phosphate (1-16:1, 2-18:1) [o] ⇌ 1-phosphatidyl-1D-myo-inositol 4-phosphate (1-16:1, 2-18:1) [cytosol]. 1-phosphatidyl-1D-myo-inositol 4-phosphate (1-16:1, 2-18:1) transport, cell envelope-cytoplasm, no gene assigned.
- 1-phosphatidyl-1D-myo-inositol 4-phosphate (1-18:0, 2-18:1) [o] ⇌ 1-phosphatidyl-1D-myo-inositol 4-phosphate (1-18:0, 2-18:1) [cytosol]. 1-phosphatidyl-1D-myo-inositol 4-phosphate (1-18:0, 2-18:1) transport, cell envelope-cytoplasm, no gene assigned.
- 1-phosphatidyl-1D-myo-inositol 4-phosphate (1-18:1, 2-18:1) [o] ⇌ 1-phosphatidyl-1D-myo-inositol 4-phosphate (1-18:1, 2-18:1) [cytosol]. 1-phosphatidyl-1D-myo-inositol 4-phosphate (1-18:1, 2-18:1) transport, cell envelope-cytoplasm, no gene assigned.
- diglyceride (1-16:0, 2-16:1) [nucleus] ⇌ diglyceride (1-16:0, 2-16:1) [cytosol]. diglyceride (1-16:0, 2-16:1) transport, nucleus-cytoplasm, no gene assigned.
- diglyceride (1-16:0, 2-16:1) [cytosol] ⇌ diglyceride (1-16:0, 2-16:1) [k]. diglyceride (1-16:0, 2-16:1) transport, cytoplasm-ER membrane, no gene assigned.
- diglyceride (1-16:0, 2-16:1) [cytosol] ⇌ diglyceride (1-16:0, 2-16:1) [compartment l]. diglyceride (1-16:0, 2-16:1) transport, cytoplasm-lipid particle, no gene assigned.
- diglyceride (1-16:0, 2-16:1) [compartment w] ⇌ diglyceride (1-16:0, 2-16:1) [cytosol]. diglyceride (1-16:0, 2-16:1) transport, mitochondrial membrane-cytoplasm, no gene assigned.
- diglyceride (1-16:1, 2-16:1) [nucleus] ⇌ diglyceride (1-16:1, 2-16:1) [cytosol]. diglyceride (1-16:1, 2-16:1) transport, nucleus-cytoplasm, no gene assigned.
- diglyceride (1-16:1, 2-16:1) [cytosol] ⇌ diglyceride (1-16:1, 2-16:1) [k]. diglyceride (1-16:1, 2-16:1) transport, cytoplasm-ER membrane, no gene assigned.
- diglyceride (1-16:1, 2-16:1) [cytosol] ⇌ diglyceride (1-16:1, 2-16:1) [compartment l]. diglyceride (1-16:1, 2-16:1) transport, cytoplasm-lipid particle, no gene assigned.
- diglyceride (1-16:1, 2-16:1) [compartment w] ⇌ diglyceride (1-16:1, 2-16:1) [cytosol]. diglyceride (1-16:1, 2-16:1) transport, mitochondrial membrane-cytoplasm, no gene assigned.
- diglyceride (1-18:0, 2-16:1) [nucleus] ⇌ diglyceride (1-18:0, 2-16:1) [cytosol]. diglyceride (1-18:0, 2-16:1) transport, nucleus-cytoplasm, no gene assigned.
- diglyceride (1-18:0, 2-16:1) [cytosol] ⇌ diglyceride (1-18:0, 2-16:1) [k]. diglyceride (1-18:0, 2-16:1) transport, cytoplasm-ER membrane, no gene assigned.
- diglyceride (1-18:0, 2-16:1) [cytosol] ⇌ diglyceride (1-18:0, 2-16:1) [compartment l]. diglyceride (1-18:0, 2-16:1) transport, cytoplasm-lipid particle, no gene assigned.
- diglyceride (1-18:0, 2-16:1) [compartment w] ⇌ diglyceride (1-18:0, 2-16:1) [cytosol]. diglyceride (1-18:0, 2-16:1) transport, mitochondrial membrane-cytoplasm, no gene assigned.
- diglyceride (1-18:1, 2-16:1) [nucleus] ⇌ diglyceride (1-18:1, 2-16:1) [cytosol]. diglyceride (1-18:1, 2-16:1) transport, nucleus-cytoplasm, no gene assigned.
- diglyceride (1-18:1, 2-16:1) [cytosol] ⇌ diglyceride (1-18:1, 2-16:1) [k]. diglyceride (1-18:1, 2-16:1) transport, cytoplasm-ER membrane, no gene assigned.
- diglyceride (1-18:1, 2-16:1) [cytosol] ⇌ diglyceride (1-18:1, 2-16:1) [compartment l]. diglyceride (1-18:1, 2-16:1) transport, cytoplasm-lipid particle, no gene assigned.
- diglyceride (1-18:1, 2-16:1) [compartment w] ⇌ diglyceride (1-18:1, 2-16:1) [cytosol]. diglyceride (1-18:1, 2-16:1) transport, mitochondrial membrane-cytoplasm, no gene assigned.
- diglyceride (1-16:0, 2-18:1) [nucleus] ⇌ diglyceride (1-16:0, 2-18:1) [cytosol]. diglyceride (1-16:0, 2-18:1) transport, nucleus-cytoplasm, no gene assigned.
- diglyceride (1-16:0, 2-18:1) [cytosol] ⇌ diglyceride (1-16:0, 2-18:1) [k]. diglyceride (1-16:0, 2-18:1) transport, cytoplasm-ER membrane, no gene assigned.
- diglyceride (1-16:0, 2-18:1) [cytosol] ⇌ diglyceride (1-16:0, 2-18:1) [compartment l]. diglyceride (1-16:0, 2-18:1) transport, cytoplasm-lipid particle, no gene assigned.
- diglyceride (1-16:0, 2-18:1) [compartment w] ⇌ diglyceride (1-16:0, 2-18:1) [cytosol]. diglyceride (1-16:0, 2-18:1) transport, mitochondrial membrane-cytoplasm, no gene assigned.
- diglyceride (1-16:1, 2-18:1) [nucleus] ⇌ diglyceride (1-16:1, 2-18:1) [cytosol]. diglyceride (1-16:1, 2-18:1) transport, nucleus-cytoplasm, no gene assigned.
- diglyceride (1-16:1, 2-18:1) [cytosol] ⇌ diglyceride (1-16:1, 2-18:1) [k]. diglyceride (1-16:1, 2-18:1) transport, cytoplasm-ER membrane, no gene assigned.
- diglyceride (1-16:1, 2-18:1) [cytosol] ⇌ diglyceride (1-16:1, 2-18:1) [compartment l]. diglyceride (1-16:1, 2-18:1) transport, cytoplasm-lipid particle, no gene assigned.
- diglyceride (1-16:1, 2-18:1) [compartment w] ⇌ diglyceride (1-16:1, 2-18:1) [cytosol]. diglyceride (1-16:1, 2-18:1) transport, mitochondrial membrane-cytoplasm, no gene assigned.
- diglyceride (1-18:0, 2-18:1) [nucleus] ⇌ diglyceride (1-18:0, 2-18:1) [cytosol]. diglyceride (1-18:0, 2-18:1) transport, nucleus-cytoplasm, no gene assigned.
- diglyceride (1-18:0, 2-18:1) [cytosol] ⇌ diglyceride (1-18:0, 2-18:1) [k]. diglyceride (1-18:0, 2-18:1) transport, cytoplasm-ER membrane, no gene assigned.
- diglyceride (1-18:0, 2-18:1) [cytosol] ⇌ diglyceride (1-18:0, 2-18:1) [compartment l]. diglyceride (1-18:0, 2-18:1) transport, cytoplasm-lipid particle, no gene assigned.
- diglyceride (1-18:1, 2-18:1) [nucleus] ⇌ diglyceride (1-18:1, 2-18:1) [cytosol]. diglyceride (1-18:1, 2-18:1) transport, nucleus-cytoplasm, no gene assigned.
- diglyceride (1-18:1, 2-18:1) [cytosol] ⇌ diglyceride (1-18:1, 2-18:1) [k]. diglyceride (1-18:1, 2-18:1) transport, cytoplasm-ER membrane, no gene assigned.
- diglyceride (1-18:1, 2-18:1) [cytosol] ⇌ diglyceride (1-18:1, 2-18:1) [compartment l]. diglyceride (1-18:1, 2-18:1) transport, cytoplasm-lipid particle, no gene assigned.
- H2O [cytosol] ⇌ H2O [z]. H2O transport, cytoplasm-vacuolar membrane, no gene assigned.
- phosphate [cytosol] ⇌ phosphate [z]. phosphate transport, cytoplasm-vacuolar membrane, no gene assigned.
- H+ [cytosol] ⇌ H+ [z]. H+ transport, cytoplasm-vacuolar membrane, no gene assigned.
- ATP [Golgi membrane] [cytosol] ⇌ ATP [Golgi membrane] [z]. ATP transport, cytoplasm-vacuolar membrane, no gene assigned.
- ADP [Golgi membrane] [cytosol] ⇌ ADP [Golgi membrane] [z]. ADP transport, cytoplasm-vacuolar membrane, no gene assigned.
- CO2 [cytosol] ⇌ CO2 [z]. carbon dioxide transport, cytoplasm-vacuolar membrane, no gene assigned.
- 1-phosphatidyl-1D-myo-inositol 3,5-bisphosphate (1-16:0, 2-16:1) [z] ⇌ 1-phosphatidyl-1D-myo-inositol 3,5-bisphosphate (1-16:0, 2-16:1) [cytosol]. 1-phosphatidyl-1D-myo-inositol 3,5-bisphosphate (1-16:0, 2-16:1) transport, vacuolar membrane-cytoplasm, no gene assigned.
- 1-phosphatidyl-1D-myo-inositol 3,5-bisphosphate (1-16:1, 2-16:1) [z] ⇌ 1-phosphatidyl-1D-myo-inositol 3,5-bisphosphate (1-16:1, 2-16:1) [cytosol]. 1-phosphatidyl-1D-myo-inositol 3,5-bisphosphate (1-16:1, 2-16:1) transport, vacuolar membrane-cytoplasm, no gene assigned.
- 1-phosphatidyl-1D-myo-inositol 3,5-bisphosphate (1-18:0, 2-16:1) [z] ⇌ 1-phosphatidyl-1D-myo-inositol 3,5-bisphosphate (1-18:0, 2-16:1) [cytosol]. 1-phosphatidyl-1D-myo-inositol 3,5-bisphosphate (1-18:0, 2-16:1) transport, vacuolar membrane-cytoplasm, no gene assigned.
- 1-phosphatidyl-1D-myo-inositol 3,5-bisphosphate (1-18:1, 2-16:1) [z] ⇌ 1-phosphatidyl-1D-myo-inositol 3,5-bisphosphate (1-18:1, 2-16:1) [cytosol]. 1-phosphatidyl-1D-myo-inositol 3,5-bisphosphate (1-18:1, 2-16:1) transport, vacuolar membrane-cytoplasm, no gene assigned.
- 1-phosphatidyl-1D-myo-inositol 3,5-bisphosphate (1-16:0, 2-18:1) [z] ⇌ 1-phosphatidyl-1D-myo-inositol 3,5-bisphosphate (1-16:0, 2-18:1) [cytosol]. 1-phosphatidyl-1D-myo-inositol 3,5-bisphosphate (1-16:0, 2-18:1) transport, vacuolar membrane-cytoplasm, no gene assigned.
- 1-phosphatidyl-1D-myo-inositol 3,5-bisphosphate (1-16:1, 2-18:1) [z] ⇌ 1-phosphatidyl-1D-myo-inositol 3,5-bisphosphate (1-16:1, 2-18:1) [cytosol]. 1-phosphatidyl-1D-myo-inositol 3,5-bisphosphate (1-16:1, 2-18:1) transport, vacuolar membrane-cytoplasm, no gene assigned.
- 1-phosphatidyl-1D-myo-inositol 3,5-bisphosphate (1-18:0, 2-18:1) [z] ⇌ 1-phosphatidyl-1D-myo-inositol 3,5-bisphosphate (1-18:0, 2-18:1) [cytosol]. 1-phosphatidyl-1D-myo-inositol 3,5-bisphosphate (1-18:0, 2-18:1) transport, vacuolar membrane-cytoplasm, no gene assigned.
- 1-phosphatidyl-1D-myo-inositol 3,5-bisphosphate (1-18:1, 2-18:1) [z] ⇌ 1-phosphatidyl-1D-myo-inositol 3,5-bisphosphate (1-18:1, 2-18:1) [cytosol]. 1-phosphatidyl-1D-myo-inositol 3,5-bisphosphate (1-18:1, 2-18:1) transport, vacuolar membrane-cytoplasm, no gene assigned.
- H2O [cytosol] ⇌ H2O [compartment h]. H2O transport, cytoplasm-Golgi membrane, no gene assigned.
- phosphate [cytosol] ⇌ phosphate [compartment h]. phosphate transport, cytoplasm-Golgi membrane, no gene assigned.
- H+ [cytosol] ⇌ H+ [compartment h]. H+ transport, cytoplasm-Golgi membrane, no gene assigned.
- CO2 [cytosol] ⇌ CO2 [compartment h]. carbon dioxide transport, cytoplasm-Golgi membrane, no gene assigned.
- ATP [Golgi membrane] [cytosol] ⇌ ATP [Golgi membrane] [compartment h]. ATP transport, cytoplasm-Golgi membrane, no gene assigned.
- ADP [Golgi membrane] [cytosol] ⇌ ADP [Golgi membrane] [compartment h]. ADP transport, cytoplasm-Golgi membrane, no gene assigned.
- H2O [cytosol] ⇌ H2O [compartment w]. H2O transport, cytoplasm-mitochondrial membrane, no gene assigned.
- CO2 [cytosol] ⇌ CO2 [compartment w]. carbon dioxide transport, cytoplasm-mitochondrial membrane, no gene assigned.
- palmitoleoyl-CoA [cytosol] ⇌ palmitoleoyl-CoA [compartment w]. palmitoleoyl-CoA transport, cytoplasm-mitochondrial membrane, no gene assigned.
- oleoyl-CoA [cytosol] ⇌ oleoyl-CoA [compartment w]. oleoyl-CoA transport, cytoplasm-mitochondrial membrane, no gene assigned.
- CoA [compartment w] ⇌ CoA [cytosol]. coenzyme A transport, mitochondrial membrane-cytoplasm, no gene assigned.
- triglyceride (1-16:0, 2-16:1, 3-16:0) [k] ⇌ triglyceride (1-16:0, 2-16:1, 3-16:0) [compartment l]. TAG (1-16:0, 2-16:1, 3-16:0) transport, ER membrane-lipid particle, no gene assigned.
- triglyceride (1-16:0, 2-16:1, 3-16:1) [k] ⇌ triglyceride (1-16:0, 2-16:1, 3-16:1) [compartment l]. TAG (1-16:0, 2-16:1, 3-16:1) transport, ER membrane-lipid particle, no gene assigned.
- triglyceride (1-16:0, 2-16:1, 3-18:0) [k] ⇌ triglyceride (1-16:0, 2-16:1, 3-18:0) [compartment l]. TAG (1-16:0, 2-16:1, 3-18:0) transport, ER membrane-lipid particle, no gene assigned.
- triglyceride (1-16:0, 2-16:1, 3-18:1) [k] ⇌ triglyceride (1-16:0, 2-16:1, 3-18:1) [compartment l]. TAG (1-16:0, 2-16:1, 3-18:1) transport, ER membrane-lipid particle, no gene assigned.
- triglyceride (1-16:1, 2-16:1, 3-16:0) [k] ⇌ triglyceride (1-16:1, 2-16:1, 3-16:0) [compartment l]. TAG (1-16:1, 2-16:1, 3-16:0) transport, ER membrane-lipid particle, no gene assigned.
- triglyceride (1-16:1, 2-16:1, 3-16:1) [k] ⇌ triglyceride (1-16:1, 2-16:1, 3-16:1) [compartment l]. TAG (1-16:1, 2-16:1, 3-16:1) transport, ER membrane-lipid particle, no gene assigned.
- triglyceride (1-16:1, 2-16:1, 3-18:0) [k] ⇌ triglyceride (1-16:1, 2-16:1, 3-18:0) [compartment l]. TAG (1-16:1, 2-16:1, 3-18:0) transport, ER membrane-lipid particle, no gene assigned.
- triglyceride (1-16:1, 2-16:1, 3-18:1) [k] ⇌ triglyceride (1-16:1, 2-16:1, 3-18:1) [compartment l]. TAG (1-16:1, 2-16:1, 3-18:1) transport, ER membrane-lipid particle, no gene assigned.
- triglyceride (1-18:0, 2-16:1, 3-16:0) [k] ⇌ triglyceride (1-18:0, 2-16:1, 3-16:0) [compartment l]. TAG (1-18:0, 2-16:1, 3-16:0) transport, ER membrane-lipid particle, no gene assigned.
- triglyceride (1-18:0, 2-16:1, 3-16:1) [k] ⇌ triglyceride (1-18:0, 2-16:1, 3-16:1) [compartment l]. TAG (1-18:0, 2-16:1, 3-16:1) transport, ER membrane-lipid particle, no gene assigned.
- triglyceride (1-18:0, 2-16:1, 3-18:0) [k] ⇌ triglyceride (1-18:0, 2-16:1, 3-18:0) [compartment l]. TAG (1-18:0, 2-16:1, 3-18:0) transport, ER membrane-lipid particle, no gene assigned.
- triglyceride (1-18:0, 2-16:1, 3-18:1) [k] ⇌ triglyceride (1-18:0, 2-16:1, 3-18:1) [compartment l]. TAG (1-18:0, 2-16:1, 3-18:1) transport, ER membrane-lipid particle, no gene assigned.
- triglyceride (1-18:1, 2-16:1, 3-16:0) [k] ⇌ triglyceride (1-18:1, 2-16:1, 3-16:0) [compartment l]. TAG (1-18:1, 2-16:1, 3-16:0) transport, ER membrane-lipid particle, no gene assigned.
- triglyceride (1-18:1, 2-16:1, 3-16:1) [k] ⇌ triglyceride (1-18:1, 2-16:1, 3-16:1) [compartment l]. TAG (1-18:1, 2-16:1, 3-16:1) transport, ER membrane-lipid particle, no gene assigned.
- triglyceride (1-18:1, 2-16:1, 3-18:0) [k] ⇌ triglyceride (1-18:1, 2-16:1, 3-18:0) [compartment l]. TAG (1-18:1, 2-16:1, 3-18:0) transport, ER membrane-lipid particle, no gene assigned.
- triglyceride (1-18:1, 2-16:1, 3-18:1) [k] ⇌ triglyceride (1-18:1, 2-16:1, 3-18:1) [compartment l]. TAG (1-18:1, 2-16:1, 3-18:1) transport, ER membrane-lipid particle, no gene assigned.
- triglyceride (1-16:0, 2-18:1, 3-16:0) [k] ⇌ triglyceride (1-16:0, 2-18:1, 3-16:0) [compartment l]. TAG (1-16:0, 2-18:1, 3-16:0) transport, ER membrane-lipid particle, no gene assigned.
- triglyceride (1-16:0, 2-18:1, 3-16:1) [k] ⇌ triglyceride (1-16:0, 2-18:1, 3-16:1) [compartment l]. TAG (1-16:0, 2-18:1, 3-16:1) transport, ER membrane-lipid particle, no gene assigned.
- triglyceride (1-16:0, 2-18:1, 3-18:0) [k] ⇌ triglyceride (1-16:0, 2-18:1, 3-18:0) [compartment l]. TAG (1-16:0, 2-18:1, 3-18:0) transport, ER membrane-lipid particle, no gene assigned.
- triglyceride (1-16:0, 2-18:1, 3-18:1) [k] ⇌ triglyceride (1-16:0, 2-18:1, 3-18:1) [compartment l]. TAG (1-16:0, 2-18:1, 3-18:1) transport, ER membrane-lipid particle, no gene assigned.
- triglyceride (1-16:1, 2-18:1, 3-16:0) [k] ⇌ triglyceride (1-16:1, 2-18:1, 3-16:0) [compartment l]. TAG (1-16:1, 2-18:1, 3-16:0) transport, ER membrane-lipid particle, no gene assigned.
- triglyceride (1-16:1, 2-18:1, 3-16:1) [k] ⇌ triglyceride (1-16:1, 2-18:1, 3-16:1) [compartment l]. TAG (1-16:1, 2-18:1, 3-16:1) transport, ER membrane-lipid particle, no gene assigned.
- triglyceride (1-16:1, 2-18:1, 3-18:0) [k] ⇌ triglyceride (1-16:1, 2-18:1, 3-18:0) [compartment l]. TAG (1-16:1, 2-18:1, 3-18:0) transport, ER membrane-lipid particle, no gene assigned.
- triglyceride (1-16:1, 2-18:1, 3-18:1) [k] ⇌ triglyceride (1-16:1, 2-18:1, 3-18:1) [compartment l]. TAG (1-16:1, 2-18:1, 3-18:1) transport, ER membrane-lipid particle, no gene assigned.
- triglyceride (1-18:0, 2-18:1, 3-16:0) [k] ⇌ triglyceride (1-18:0, 2-18:1, 3-16:0) [compartment l]. TAG (1-18:0, 2-18:1, 3-16:0) transport, ER membrane-lipid particle, no gene assigned.
- triglyceride (1-18:0, 2-18:1, 3-16:1) [k] ⇌ triglyceride (1-18:0, 2-18:1, 3-16:1) [compartment l]. TAG (1-18:0, 2-18:1, 3-16:1) transport, ER membrane-lipid particle, no gene assigned.
- triglyceride (1-18:0, 2-18:1, 3-18:0) [k] ⇌ triglyceride (1-18:0, 2-18:1, 3-18:0) [compartment l]. TAG (1-18:0, 2-18:1, 3-18:0) transport, ER membrane-lipid particle, no gene assigned.
- triglyceride (1-18:0, 2-18:1, 3-18:1) [k] ⇌ triglyceride (1-18:0, 2-18:1, 3-18:1) [compartment l]. TAG (1-18:0, 2-18:1, 3-18:1) transport, ER membrane-lipid particle, no gene assigned.
- triglyceride (1-18:1, 2-18:1, 3-16:0) [k] ⇌ triglyceride (1-18:1, 2-18:1, 3-16:0) [compartment l]. TAG (1-18:1, 2-18:1, 3-16:0) transport, ER membrane-lipid particle, no gene assigned.
- triglyceride (1-18:1, 2-18:1, 3-16:1) [k] ⇌ triglyceride (1-18:1, 2-18:1, 3-16:1) [compartment l]. TAG (1-18:1, 2-18:1, 3-16:1) transport, ER membrane-lipid particle, no gene assigned.
- triglyceride (1-18:1, 2-18:1, 3-18:0) [k] ⇌ triglyceride (1-18:1, 2-18:1, 3-18:0) [compartment l]. TAG (1-18:1, 2-18:1, 3-18:0) transport, ER membrane-lipid particle, no gene assigned.
- triglyceride (1-18:1, 2-18:1, 3-18:1) [k] ⇌ triglyceride (1-18:1, 2-18:1, 3-18:1) [compartment l]. TAG (1-18:1, 2-18:1, 3-18:1) transport, ER membrane-lipid particle, no gene assigned.
- ergosteryl palmitoleate [k] ⇌ ergosteryl palmitoleate [compartment l]. ergosteryl palmitoleate transport, ER membrane-lipid particle, no gene assigned.
- ergosteryl oleate [k] ⇌ ergosteryl oleate [compartment l]. ergosteryl oleate transport, ER membrane-lipid particle, no gene assigned.
- episteryl palmitoleate [k] ⇌ episteryl palmitoleate [compartment l]. episteryl palmitoleate transport, ER membrane-lipid particle, no gene assigned.
- episteryl oleate [k] ⇌ episteryl oleate [compartment l]. episteryl oleate transport, ER membrane-lipid particle, no gene assigned.
- fecosteryl palmitoleate [k] ⇌ fecosteryl palmitoleate [compartment l]. fecosteryl palmitoleate transport, ER membrane-lipid particle, no gene assigned.
- fecosteryl oleate [k] ⇌ fecosteryl oleate [compartment l]. fecosteryl oleate transport, ER membrane-lipid particle, no gene assigned.
- lanosteryl palmitoleate [k] ⇌ lanosteryl palmitoleate [compartment l]. lanosteryl palmitoleate transport, ER membrane-lipid particle, no gene assigned.
- lanosteryl oleate [k] ⇌ lanosteryl oleate [compartment l]. lanosteryl oleate transport, ER membrane-lipid particle, no gene assigned.
- zymosteryl palmitoleate [k] ⇌ zymosteryl palmitoleate [compartment l]. zymosteryl palmitoleate transport, ER membrane-lipid particle, no gene assigned.
- zymosteryl oleate [k] ⇌ zymosteryl oleate [compartment l]. zymosteryl oleate transport, ER membrane-lipid particle, no gene assigned.
- phosphatidylcholine (1-16:0, 2-16:1) [k] ⇌ phosphatidylcholine (1-16:0, 2-16:1) [compartment l]. phosphatidylcholine (1-16:0, 2-16:1) transport, ER membrane-lipid particle, no gene assigned.
- phosphatidylcholine (1-16:1, 2-16:1) [k] ⇌ phosphatidylcholine (1-16:1, 2-16:1) [compartment l]. phosphatidylcholine (1-16:1, 2-16:1) transport, ER membrane-lipid particle, no gene assigned.
- phosphatidylcholine (1-18:0, 2-16:1) [k] ⇌ phosphatidylcholine (1-18:0, 2-16:1) [compartment l]. phosphatidylcholine (1-18:0, 2-16:1) transport, ER membrane-lipid particle, no gene assigned.
- phosphatidylcholine (1-18:1, 2-16:1) [k] ⇌ phosphatidylcholine (1-18:1, 2-16:1) [compartment l]. phosphatidylcholine (1-18:1, 2-16:1) transport, ER membrane-lipid particle, no gene assigned.
- phosphatidylcholine (1-16:0, 2-18:1) [k] ⇌ phosphatidylcholine (1-16:0, 2-18:1) [compartment l]. phosphatidylcholine (1-16:0, 2-18:1) transport, ER membrane-lipid particle, no gene assigned.
- phosphatidylcholine (1-16:1, 2-18:1) [k] ⇌ phosphatidylcholine (1-16:1, 2-18:1) [compartment l]. phosphatidylcholine (1-16:1, 2-18:1) transport, ER membrane-lipid particle, no gene assigned.
- phosphatidylcholine (1-18:0, 2-18:1) [k] ⇌ phosphatidylcholine (1-18:0, 2-18:1) [compartment l]. phosphatidylcholine (1-18:0, 2-18:1) transport, ER membrane-lipid particle, no gene assigned.
- phosphatidylcholine (1-18:1, 2-18:1) [k] ⇌ phosphatidylcholine (1-18:1, 2-18:1) [compartment l]. phosphatidylcholine (1-18:1, 2-18:1) transport, ER membrane-lipid particle, no gene assigned.
- 1-acylglycerophosphocholine (16:0) [k] ⇌ 1-acylglycerophosphocholine (16:0) [compartment l]. 1-acylglycerophosphocholine (16:0) transport, ER membrane-lipid particle, no gene assigned.
- 1-acylglycerophosphocholine (16:1) [k] ⇌ 1-acylglycerophosphocholine (16:1) [compartment l]. 1-acylglycerophosphocholine (16:1) transport, ER membrane-lipid particle, no gene assigned.
- 1-acylglycerophosphocholine (18:0) [k] ⇌ 1-acylglycerophosphocholine (18:0) [compartment l]. 1-acylglycerophosphocholine (18:0) transport, ER membrane-lipid particle, no gene assigned.
- 1-acylglycerophosphocholine (18:1) [k] ⇌ 1-acylglycerophosphocholine (18:1) [compartment l]. 1-acylglycerophosphocholine (18:1) transport, ER membrane-lipid particle, no gene assigned.
- 1-acylglycerophosphoethanolamine (16:0) [k] ⇌ 1-acylglycerophosphoethanolamine (16:0) [compartment l]. 1-acylglycerophosphoethanolamine (16:0) transport, ER membrane-lipid particle, no gene assigned.
- 1-acylglycerophosphoethanolamine (16:1) [k] ⇌ 1-acylglycerophosphoethanolamine (16:1) [compartment l]. 1-acylglycerophosphoethanolamine (16:1) transport, ER membrane-lipid particle, no gene assigned.
- 1-acylglycerophosphoethanolamine (18:0) [k] ⇌ 1-acylglycerophosphoethanolamine (18:0) [compartment l]. 1-acylglycerophosphoethanolamine (18:0) transport, ER membrane-lipid particle, no gene assigned.
- 1-acylglycerophosphoethanolamine (18:1) [k] ⇌ 1-acylglycerophosphoethanolamine (18:1) [compartment l]. 1-acylglycerophosphoethanolamine (18:1) transport, ER membrane-lipid particle, no gene assigned.
- phosphatidate (1-16:0, 2-18:1) [compartment l] ⇌ phosphatidate (1-16:0, 2-18:1) [k]. phosphatidate (1-16:0, 2-18:1) transport, lipid particle-ER membrane, no gene assigned.
- phosphatidate (1-16:0, 2-18:1) [k] ⇌ phosphatidate (1-16:0, 2-18:1) [compartment w]. phosphatidate (1-16:0, 2-18:1) transport, ER membrane-mitochondrial membrane, no gene assigned.
- phosphatidate (1-16:0, 2-18:1) [k] ⇌ phosphatidate (1-16:0, 2-18:1) [Golgi membrane] [compartment h]. phosphatidate (1-16:0, 2-18:1) transport, ER membrane-Golgi membrane, no gene assigned.
- phosphatidate (1-16:0, 2-18:1) [k] ⇌ phosphatidate (1-16:0, 2-18:1) [z]. phosphatidate (1-16:0, 2-18:1) transport, ER membrane-vacuolar membrane, no gene assigned.
- phosphatidate (1-16:0, 2-18:1) [o] ⇌ phosphatidate (1-16:0, 2-18:1) [k]. phosphatidate (1-16:0, 2-18:1) transport, cell envelope-ER membrane, no gene assigned.
- phosphatidate (1-16:1, 2-18:1) [compartment l] ⇌ phosphatidate (1-16:1, 2-18:1) [k]. phosphatidate (1-16:1, 2-18:1) transport, lipid particle-ER membrane, no gene assigned.
- phosphatidate (1-16:1, 2-18:1) [k] ⇌ phosphatidate (1-16:1, 2-18:1) [compartment w]. phosphatidate (1-16:1, 2-18:1) transport, ER membrane-mitochondrial membrane, no gene assigned.
- phosphatidate (1-16:1, 2-18:1) [k] ⇌ phosphatidate (1-16:1, 2-18:1) [Golgi membrane] [compartment h]. phosphatidate (1-16:1, 2-18:1) transport, ER membrane-Golgi membrane, no gene assigned.
- phosphatidate (1-16:1, 2-18:1) [k] ⇌ phosphatidate (1-16:1, 2-18:1) [z]. phosphatidate (1-16:1, 2-18:1) transport, ER membrane-vacuolar membrane, no gene assigned.
- phosphatidate (1-16:1, 2-18:1) [o] ⇌ phosphatidate (1-16:1, 2-18:1) [k]. phosphatidate (1-16:1, 2-18:1) transport, cell envelope-ER membrane, no gene assigned.
- phosphatidate (1-18:0, 2-18:1) [compartment l] ⇌ phosphatidate (1-18:0, 2-18:1) [k]. phosphatidate (1-18:0, 2-18:1) transport, lipid particle-ER membrane, no gene assigned.
- phosphatidate (1-18:0, 2-18:1) [k] ⇌ phosphatidate (1-18:0, 2-18:1) [Golgi membrane] [compartment h]. phosphatidate (1-18:0, 2-18:1) transport, ER membrane-Golgi membrane, no gene assigned.
- phosphatidate (1-18:0, 2-18:1) [k] ⇌ phosphatidate (1-18:0, 2-18:1) [z]. phosphatidate (1-18:0, 2-18:1) transport, ER membrane-vacuolar membrane, no gene assigned.
- phosphatidate (1-18:0, 2-18:1) [o] ⇌ phosphatidate (1-18:0, 2-18:1) [k]. phosphatidate (1-18:0, 2-18:1) transport, cell envelope-ER membrane, no gene assigned.
- phosphatidate (1-18:1, 2-18:1) [compartment l] ⇌ phosphatidate (1-18:1, 2-18:1) [k]. phosphatidate (1-18:1, 2-18:1) transport, lipid particle-ER membrane, no gene assigned.
- phosphatidate (1-18:1, 2-18:1) [k] ⇌ phosphatidate (1-18:1, 2-18:1) [Golgi membrane] [compartment h]. phosphatidate (1-18:1, 2-18:1) transport, ER membrane-Golgi membrane, no gene assigned.
- phosphatidate (1-18:1, 2-18:1) [k] ⇌ phosphatidate (1-18:1, 2-18:1) [z]. phosphatidate (1-18:1, 2-18:1) transport, ER membrane-vacuolar membrane, no gene assigned.
- phosphatidate (1-18:1, 2-18:1) [o] ⇌ phosphatidate (1-18:1, 2-18:1) [k]. phosphatidate (1-18:1, 2-18:1) transport, cell envelope-ER membrane, no gene assigned.
- phosphatidyl-L-serine (1-16:0, 2-16:1) [k] ⇌ phosphatidyl-L-serine (1-16:0, 2-16:1) [compartment w]. phosphatidyl-L-serine (1-16:0, 2-16:1) transport, ER membrane-mitochondrial membrane, no gene assigned.
- phosphatidyl-L-serine (1-16:1, 2-16:1) [k] ⇌ phosphatidyl-L-serine (1-16:1, 2-16:1) [compartment w]. phosphatidyl-L-serine (1-16:1, 2-16:1) transport, ER membrane-mitochondrial membrane, no gene assigned.
- phosphatidyl-L-serine (1-18:0, 2-16:1) [k] ⇌ phosphatidyl-L-serine (1-18:0, 2-16:1) [compartment w]. phosphatidyl-L-serine (1-18:0, 2-16:1) transport, ER membrane-mitochondrial membrane, no gene assigned.
- phosphatidyl-L-serine (1-18:1, 2-16:1) [k] ⇌ phosphatidyl-L-serine (1-18:1, 2-16:1) [compartment w]. phosphatidyl-L-serine (1-18:1, 2-16:1) transport, ER membrane-mitochondrial membrane, no gene assigned.
- phosphatidyl-L-serine (1-16:0, 2-18:1) [k] ⇌ phosphatidyl-L-serine (1-16:0, 2-18:1) [compartment w]. phosphatidyl-L-serine (1-16:0, 2-18:1) transport, ER membrane-mitochondrial membrane, no gene assigned.
- phosphatidyl-L-serine (1-16:1, 2-18:1) [k] ⇌ phosphatidyl-L-serine (1-16:1, 2-18:1) [compartment w]. phosphatidyl-L-serine (1-16:1, 2-18:1) transport, ER membrane-mitochondrial membrane, no gene assigned.
- phosphatidyl-L-serine (1-18:0, 2-18:1) [k] ⇌ phosphatidyl-L-serine (1-18:0, 2-18:1) [compartment w]. phosphatidyl-L-serine (1-18:0, 2-18:1) transport, ER membrane-mitochondrial membrane, no gene assigned.
- phosphatidyl-L-serine (1-18:1, 2-18:1) [k] ⇌ phosphatidyl-L-serine (1-18:1, 2-18:1) [compartment w]. phosphatidyl-L-serine (1-18:1, 2-18:1) transport, ER membrane-mitochondrial membrane, no gene assigned.
- phosphatidylethanolamine (1-16:0, 2-16:1) [compartment w] ⇌ phosphatidylethanolamine (1-16:0, 2-16:1) [k]. phosphatidylethanolamine (1-16:0, 2-16:1) transport, mitochondrial membrane-ER membrane, no gene assigned.